Arabidopsis_lyrata_SEED_model (dengxiao01/model_contorl): Sulfur metabolism
Organism: Arabidopsis lyrata
4 reactions and 4 genes.
The model file names no subsystems; reactions are grouped by the subsystem or pathway that their identifiers have in BiGG, VMH, KEGG or MetaCyc, so a group may be only a fragment of its pathway.

reaction | equation | compartment | EC | gene rule | PMID
Sulfite:oxygen oxidoreductase | H2O + O2 + Sulfite → H2O2 + Sulfate + H+ | peroxisome_0 | 1.8.3.1 | 927565 | -
AMP sulfite glutathione disulfide oxidoreductase adenosine 5 phosphosulfate forming | 2 GSH + APS → AMP + H+ + Sulfite + Oxidized glutathione | cytosol_0 | 1.8.4.9 | 475126 or 945948 or 943230 | -
Sulfite:oxygen oxidoreductase | H2O + O2 + Sulfite → H2O2 + Sulfate + H+ | cytosol_0 | 1.8.3.1 | 927565 | -
AMP sulfite glutathione disulfide oxidoreductase adenosine 5 phosphosulfate forming d0 | 2 GSH + APS → AMP + H+ + Sulfite + Oxidized glutathione | stroma_0 | 1.8.4.9 | 475126 or 945948 or 943230 | -

Genes: 927565, 475126, 945948, 943230